Pathway: Lysine biosynthesis - Bdellovibrio bacteriovorus W
KEGG pathway bbw00300
Organism: Bdellovibrio bacteriovorus W (Prokaryotes > Bacteria > Bdellovibrionota > Bdellovibrio)
Projected from a reference pathway through KEGG orthologs, so not all of it need apply to this organism.
Class: Metabolism > Amino acid metabolism

Lysine biosynthesis, succinyl-DAP pathway, aspartate => lysine (module M00016, partly present)
(1) L-Aspartate => 4-Phospho-L-aspartate. ATP + L-Aspartate <=> ADP + 4-Phospho-L-aspartate (R00480, EC 2.7.2.4). Catalysed by aspartate kinase: BDW_01795.
(2) 4-Phospho-L-aspartate => L-Aspartate 4-semialdehyde. L-Aspartate 4-semialdehyde + Orthophosphate + NADP+ <=> 4-Phospho-L-aspartate + NADPH + H+ (R02291, EC 1.2.1.11). Catalysed by aspartate-semialdehyde dehydrogenase: BDW_01705.
(3) L-Aspartate 4-semialdehyde => (2S,4S)-4-Hydroxy-2,3,4,5-tetrahydrodipicolinate. L-Aspartate 4-semialdehyde + Pyruvate <=> (2S,4S)-4-Hydroxy-2,3,4,5-tetrahydrodipicolinate + H2O (R10147, EC 4.3.3.7). Catalysed by 4-hydroxy-tetrahydrodipicolinate synthase: BDW_00195.
(4) (2S,4S)-4-Hydroxy-2,3,4,5-tetrahydrodipicolinate => 2,3,4,5-Tetrahydrodipicolinate. 2,3,4,5-Tetrahydrodipicolinate + NAD+ + H2O <=> (2S,4S)-4-Hydroxy-2,3,4,5-tetrahydrodipicolinate + NADH + H+ (R04198, EC 1.17.1.8). Catalysed by 4-hydroxy-tetrahydrodipicolinate reductase: BDW_00200. Alternatively: 2,3,4,5-Tetrahydrodipicolinate + NADP+ + H2O <=> (2S,4S)-4-Hydroxy-2,3,4,5-tetrahydrodipicolinate + NADPH + H+ (R04199, EC 1.17.1.8). Catalysed by 4-hydroxy-tetrahydrodipicolinate reductase: BDW_00200.
(5) 2,3,4,5-Tetrahydrodipicolinate => N-Succinyl-2-L-amino-6-oxoheptanedioate. Succinyl-CoA + 2,3,4,5-Tetrahydrodipicolinate + H2O <=> CoA + N-Succinyl-2-L-amino-6-oxoheptanedioate (R04365, EC 2.3.1.117). Catalysed by 2,3,4,5-tetrahydropyridine-2,6-dicarboxylate N-succinyltransferase: dapD (BDW_06600).
(6) N-Succinyl-2-L-amino-6-oxoheptanedioate <=> N-Succinyl-LL-2,6-diaminoheptanedioate. Reaction R04475. No gene is listed for this step.
(7) N-Succinyl-LL-2,6-diaminoheptanedioate => LL-2,6-Diaminoheptanedioate. N-Succinyl-LL-2,6-diaminoheptanedioate + H2O <=> Succinate + LL-2,6-Diaminoheptanedioate (R02734, EC 3.5.1.18). Catalysed by succinyl-diaminopimelate desuccinylase: BDW_00535.
(8) LL-2,6-Diaminoheptanedioate <=> meso-2,6-Diaminoheptanedioate (R02735, EC 5.1.1.7). Catalysed by diaminopimelate epimerase: BDW_00190.
(9) meso-2,6-Diaminoheptanedioate => L-Lysine. Reaction R00451. No gene is listed for this step.

Further reactions
  meso-2,6-Diaminoheptanedioate => UDP-N-acetylmuramoyl-L-alanyl-gamma-D-glutamyl-meso-2,6-diaminopimelate. ATP + UDP-N-acetylmuramoyl-L-alanyl-D-glutamate + meso-2,6-Diaminoheptanedioate <=> ADP + Orthophosphate + UDP-N-acetylmuramoyl-L-alanyl-gamma-D-glutamyl-meso-2,6-diaminopimelate (R02788, EC 6.3.2.13). Catalysed by UDP-N-acetylmuramoyl-L-alanyl-D-glutamate--2,6-diaminopimelate ligase: BDW_11765.
  UDP-N-acetylmuramoyl-L-alanyl-gamma-D-glutamyl-meso-2,6-diaminopimelate => UDP-N-acetylmuramoyl-L-alanyl-D-glutamyl-6-carboxy-L-lysyl-D-alanyl-D-alanine. ATP + UDP-N-acetylmuramoyl-L-alanyl-gamma-D-glutamyl-meso-2,6-diaminopimelate + D-Alanyl-D-alanine <=> ADP + Orthophosphate + UDP-N-acetylmuramoyl-L-alanyl-D-glutamyl-6-carboxy-L-lysyl-D-alanyl-D-alanine (R04617, EC 6.3.2.10). Catalysed by UDP-N-acetylmuramoyl-tripeptide--D-alanyl-D-alanine ligase: BDW_11760.
